# Protein export - Synechococcus sp. CBW1107
KEGG pathway sycb03060
Organism: Synechococcus sp. CBW1107 (Prokaryotes > Bacteria > Cyanobacteriota > Synechococcus)
Projected from a reference pathway through KEGG orthologs, so not all of it need apply to this organism.
Only part of this genome's gene assignments is listed here.
Class: Genetic Information Processing > Folding, sorting and degradation

The protein export is the active transport of proteins from the cytoplasm to the exterior of the cell, or to the periplasmic compartment in Gram-negative bacteria. The sec dependent pathway is the general protein export system that transports newly synthesized proteins into or across the cell membrane. The translocation channel is formed from a conserved trimeric membrane protein complex, called the Sec61/SecY complex. The twin-arginine translocation (Tat) pathway is another protein transport system that transports folded proteins in bacteria, archaea, and chloroplasts. Many Tat systems comprise three functionally different membrane proteins, TatA, TatB, and TatC, but TatA and TatE seem to have overlapping functions, with TatA having by far the more important role.

## Genes
secG (I1E95_12410): preprotein translocase subunit SecG [K03075]
